One subsystem of GCA_900106755.1 (dienerlab/2026_strain_course), a genome-scale metabolic model of an organism or community that the file does not name: 3 reactions and 1 gene.

reaction | equation | compartment | EC | gene rule | PMID
UDP-N-acetyl-D-glucosamine 2-epimerase | H2O + UDP-N-acetylglucosamine -> UDP + N-Acetyl-D-mannosamine | cytosol | 5.1.3.14 | - | -
UDP-N-acetyl-D-glucosamine 2-epimerase | UDP-N-acetylglucosamine <-> UDP-N-acetyl-D-mannosamine | cytosol | 5.1.3.14 | FNNN01000017_1_101 | -
N-acetyl-D-mannosamine N-acetylmannosaminohydrolase | H2O + UDP-N-acetyl-D-mannosamine -> UDP + N-Acetyl-D-mannosamine | cytosol | 5.1.3.14 | FNNN01000017_1_101 | -

Subsystem: Escherichia coli serotype O:1B/Salmonella enterica serotype O:42 O antigen biosynthesis